Citrate cycle (TCA cycle) in Lacticaseibacillus paracasei subsp. paracasei
Subsystem of Lactobacillus paracasei subsp. paracasei CNCM I-4649 (Tjmoutinho/Lactobacillus), a genome-scale metabolic model of Lacticaseibacillus paracasei subsp. paracasei. It holds 3 reactions and 2 genes.
The model file names no subsystems; reactions are grouped by the subsystem or pathway that their identifiers have in BiGG, VMH, KEGG or MetaCyc, so a group may be only a fragment of its pathway.

1. (S)-malate hydro-lyase (fumarate-forming), EC 4.2.1.2
   L-Malate <=> H2O + Fumarate  (cytosol)
   Genes: 1256211_._3_._peg_._1437

2. 3-Carboxy-1-hydroxypropyl-ThPP:lipoamde, EC 1.2.4.2
   Lipoamide + 3-Carboxy-1-hydroxypropyl-ThPP <=> TPP + S-Succinyldihydrolipoamide  (cytosol)
   Genes: 1256211_._3_._peg_._1220

3. 2-Oxoglutarate:Thiamin diphosphate 2-oxidoreductase(decarboxylating, EC 1.2.4.2
   2-Oxoglutarate + TPP + H+ => CO2 + 3-Carboxy-1-hydroxypropyl-ThPP  (cytosol)
   Genes: 1256211_._3_._peg_._1220

Genes: 1256211_._3_._peg_._1220, 1256211_._3_._peg_._1437